Mada106 (Talon-Jost/SynCom): stearate biosynthesis I (animals and fungi)
Organism: an organism or community that the file does not name
47 reactions and 4 genes.

reaction | equation | compartment | EC | gene rule | PMID
rxn00873_c0: Butanoate:CoA ligase (AMP-forming) | ATP + CoA + Butyrate -> PPi + H+ + AMP + Butyryl-CoA | cytosol | 6.2.1.3 | gnl_DSMZ_unitig_0_quiver_consensus_1199479_1197977 or gnl_DSMZ_unitig_0_quiver_consensus_1282971_1281625 or gnl_DSMZ_unitig_0_quiver_consensus_502272_503708 or gnl_DSMZ_unitig_0_quiver_consensus_905766_904294 | -
rxn05247_c0: FACOAL140(ISO) | ATP + CoA + fa1 -> PPi + AMP + fa1coa | cytosol | 6.2.1.3 | gnl_DSMZ_unitig_0_quiver_consensus_1199479_1197977 or gnl_DSMZ_unitig_0_quiver_consensus_1282971_1281625 or gnl_DSMZ_unitig_0_quiver_consensus_502272_503708 or gnl_DSMZ_unitig_0_quiver_consensus_905766_904294 | -
rxn05248_c0: FACOAL150(anteiso) | ATP + CoA + fa4 -> PPi + AMP + fa4coa | cytosol | 6.2.1.3 | gnl_DSMZ_unitig_0_quiver_consensus_1199479_1197977 or gnl_DSMZ_unitig_0_quiver_consensus_1282971_1281625 or gnl_DSMZ_unitig_0_quiver_consensus_502272_503708 or gnl_DSMZ_unitig_0_quiver_consensus_905766_904294 | -
rxn05249_c0: FACOAL150(ISO) | ATP + CoA + fa3 -> PPi + AMP + fa3coa | cytosol | 6.2.1.3 | gnl_DSMZ_unitig_0_quiver_consensus_1199479_1197977 or gnl_DSMZ_unitig_0_quiver_consensus_1282971_1281625 or gnl_DSMZ_unitig_0_quiver_consensus_502272_503708 or gnl_DSMZ_unitig_0_quiver_consensus_905766_904294 | -
rxn05250_c0: FACOAL160(ISO) | ATP + CoA + fa6 -> PPi + AMP + fa6coa | cytosol | 6.2.1.3 | gnl_DSMZ_unitig_0_quiver_consensus_1199479_1197977 or gnl_DSMZ_unitig_0_quiver_consensus_1282971_1281625 or gnl_DSMZ_unitig_0_quiver_consensus_502272_503708 or gnl_DSMZ_unitig_0_quiver_consensus_905766_904294 | -
rxn05251_c0: FACOAL170(anteiso) | ATP + CoA + fa12 -> PPi + AMP + fa12coa | cytosol | 6.2.1.3 | gnl_DSMZ_unitig_0_quiver_consensus_1199479_1197977 or gnl_DSMZ_unitig_0_quiver_consensus_1282971_1281625 or gnl_DSMZ_unitig_0_quiver_consensus_502272_503708 or gnl_DSMZ_unitig_0_quiver_consensus_905766_904294 | -
rxn05252_c0: FACOAL170(ISO) | ATP + CoA + fa11 -> PPi + AMP + fa11coa | cytosol | 6.2.1.3 | gnl_DSMZ_unitig_0_quiver_consensus_1199479_1197977 or gnl_DSMZ_unitig_0_quiver_consensus_1282971_1281625 or gnl_DSMZ_unitig_0_quiver_consensus_502272_503708 or gnl_DSMZ_unitig_0_quiver_consensus_905766_904294 | -
rxn08448_c0: fatty-acid-CoA ligase (decanoate transport via vectoral Co-A coupling) | ATP [cytosol] + CoA [cytosol] + H+ [extracellular space] + Decanoate [extracellular space] -> PPi [cytosol] + 2 H+ [cytosol] + AMP [cytosol] + Decanoyl-CoA [cytosol] | several | 6.2.1.3 | gnl_DSMZ_unitig_0_quiver_consensus_1199479_1197977 or gnl_DSMZ_unitig_0_quiver_consensus_1282971_1281625 or gnl_DSMZ_unitig_0_quiver_consensus_502272_503708 or gnl_DSMZ_unitig_0_quiver_consensus_905766_904294 | -
rxn08439_c0: decanoyl-CoA hydrolase | H2O + Decanoyl-CoA -> H+ + CoA + Decanoate | cytosol | 3.1.2.2 | - | -
rxn09453_c0: fatty-acid--CoA ligase (decanoate), peroxisomal | ATP + CoA + Decanoate -> PPi + H+ + AMP + Decanoyl-CoA | cytosol | 6.2.1.3 | gnl_DSMZ_unitig_0_quiver_consensus_1199479_1197977 or gnl_DSMZ_unitig_0_quiver_consensus_1282971_1281625 or gnl_DSMZ_unitig_0_quiver_consensus_502272_503708 or gnl_DSMZ_unitig_0_quiver_consensus_905766_904294 | -
rxn08449_c0: fatty-acid-CoA ligase (dodecanoate transport via vectoral Co-A coupling) | ATP [cytosol] + CoA [cytosol] + H+ [extracellular space] + ddca [extracellular space] -> PPi [cytosol] + 2 H+ [cytosol] + AMP [cytosol] + Lauroyl-CoA [cytosol] | several | 6.2.1.3 | gnl_DSMZ_unitig_0_quiver_consensus_1199479_1197977 or gnl_DSMZ_unitig_0_quiver_consensus_1282971_1281625 or gnl_DSMZ_unitig_0_quiver_consensus_502272_503708 or gnl_DSMZ_unitig_0_quiver_consensus_905766_904294 | -
rxn08440_c0: lauroyl-CoA hydrolase | H2O + Lauroyl-CoA -> H+ + CoA + ddca | cytosol | 3.1.2.2 | - | -
rxn09452_c0: acyl-coenzyme A ligase | ATP + CoA + ddca -> PPi + H+ + AMP + Lauroyl-CoA | cytosol | 6.2.1.3 | gnl_DSMZ_unitig_0_quiver_consensus_1199479_1197977 or gnl_DSMZ_unitig_0_quiver_consensus_1282971_1281625 or gnl_DSMZ_unitig_0_quiver_consensus_502272_503708 or gnl_DSMZ_unitig_0_quiver_consensus_905766_904294 | -
rxn08450_c0: fatty-acid-CoA ligase (tetradecanoate transport via vectoral Co-A coupling) | ATP [cytosol] + CoA [cytosol] + H+ [extracellular space] + Myristic acid [extracellular space] -> PPi [cytosol] + 2 H+ [cytosol] + AMP [cytosol] + Myristoyl-CoA [cytosol] | several | 6.2.1.3 | gnl_DSMZ_unitig_0_quiver_consensus_1199479_1197977 or gnl_DSMZ_unitig_0_quiver_consensus_1282971_1281625 or gnl_DSMZ_unitig_0_quiver_consensus_502272_503708 or gnl_DSMZ_unitig_0_quiver_consensus_905766_904294 | -
rxn08441_c0: myristoyl-CoA hydrolase | H2O + Myristoyl-CoA -> H+ + CoA + Myristic acid | cytosol | 3.1.2.2 | - | -
rxn05736_c0: acyl-coenzyme A ligase | ATP + CoA + Myristic acid -> PPi + H+ + AMP + Myristoyl-CoA | cytosol | 6.2.1.3 | gnl_DSMZ_unitig_0_quiver_consensus_1199479_1197977 or gnl_DSMZ_unitig_0_quiver_consensus_1282971_1281625 or gnl_DSMZ_unitig_0_quiver_consensus_502272_503708 or gnl_DSMZ_unitig_0_quiver_consensus_905766_904294 | -
rxn08451_c0: fatty-acid-CoA ligase (tetradecenoate transport via vectoral Co-A coupling) | ATP [cytosol] + CoA [cytosol] + H+ [extracellular space] + tetradecenoate [extracellular space] -> PPi [cytosol] + H+ [cytosol] + AMP [cytosol] + Tetradecenoyl-CoA [cytosol] | several | 6.2.1.3 | gnl_DSMZ_unitig_0_quiver_consensus_1199479_1197977 or gnl_DSMZ_unitig_0_quiver_consensus_1282971_1281625 or gnl_DSMZ_unitig_0_quiver_consensus_502272_503708 or gnl_DSMZ_unitig_0_quiver_consensus_905766_904294 | -
rxn08452_c0: fatty-acid-CoA ligase (hexadecanoate transport via vectoral Co-A coupling) | ATP [cytosol] + CoA [cytosol] + H+ [extracellular space] + Palmitate [extracellular space] -> PPi [cytosol] + 2 H+ [cytosol] + AMP [cytosol] + Palmitoyl-CoA [cytosol] | several | 6.2.1.3 | gnl_DSMZ_unitig_0_quiver_consensus_1199479_1197977 or gnl_DSMZ_unitig_0_quiver_consensus_1282971_1281625 or gnl_DSMZ_unitig_0_quiver_consensus_502272_503708 or gnl_DSMZ_unitig_0_quiver_consensus_905766_904294 | -
rxn00943_c0: Palmitoyl-CoA hydrolase | H2O + Palmitoyl-CoA -> H+ + CoA + Palmitate | cytosol | 3.1.2.2 | - | -
rxn00947_c0: Palmitate:CoA ligase (AMP-forming) | ATP + CoA + Palmitate -> PPi + H+ + AMP + Palmitoyl-CoA | cytosol | 6.2.1.3 | gnl_DSMZ_unitig_0_quiver_consensus_1199479_1197977 or gnl_DSMZ_unitig_0_quiver_consensus_1282971_1281625 or gnl_DSMZ_unitig_0_quiver_consensus_502272_503708 or gnl_DSMZ_unitig_0_quiver_consensus_905766_904294 | -
rxn08453_c0: fatty-acid-CoA ligase (hexadecenoate transport via vectoral Co-A coupling) | ATP [cytosol] + CoA [cytosol] + H+ [extracellular space] + hexadecenoate [extracellular space] -> PPi [cytosol] + H+ [cytosol] + AMP [cytosol] + Hexadecenoyl-CoA [cytosol] | several | 6.2.1.3 | gnl_DSMZ_unitig_0_quiver_consensus_1199479_1197977 or gnl_DSMZ_unitig_0_quiver_consensus_1282971_1281625 or gnl_DSMZ_unitig_0_quiver_consensus_502272_503708 or gnl_DSMZ_unitig_0_quiver_consensus_905766_904294 | -
rxn08454_c0: fatty-acid-CoA ligase (octadecanoate transport via vectoral Co-A coupling) | ATP [cytosol] + CoA [cytosol] + H+ [extracellular space] + ocdca [extracellular space] -> PPi [cytosol] + 2 H+ [cytosol] + AMP [cytosol] + strcoa [cytosol] | several | 6.2.1.3 | gnl_DSMZ_unitig_0_quiver_consensus_1199479_1197977 or gnl_DSMZ_unitig_0_quiver_consensus_1282971_1281625 or gnl_DSMZ_unitig_0_quiver_consensus_502272_503708 or gnl_DSMZ_unitig_0_quiver_consensus_905766_904294 | -
rxn08444_c0: Stearoyl-CoA hydrolase | H2O + strcoa -> H+ + CoA + ocdca | cytosol | 3.1.2.2 | - | -
rxn09449_c0: acyl-coenzyme A ligase | ATP + CoA + ocdca -> PPi + H+ + AMP + strcoa | cytosol | 6.2.1.3 | gnl_DSMZ_unitig_0_quiver_consensus_1199479_1197977 or gnl_DSMZ_unitig_0_quiver_consensus_1282971_1281625 or gnl_DSMZ_unitig_0_quiver_consensus_502272_503708 or gnl_DSMZ_unitig_0_quiver_consensus_905766_904294 | -
rxn08455_c0: fatty-acid-CoA ligase (octadecenoate transport via vectoral Co-A coupling) | ATP [cytosol] + CoA [cytosol] + H+ [extracellular space] + octadecenoate [extracellular space] -> PPi [cytosol] + H+ [cytosol] + AMP [cytosol] + Octadecenoyl-CoA [cytosol] | several | 6.2.1.3 | gnl_DSMZ_unitig_0_quiver_consensus_1199479_1197977 or gnl_DSMZ_unitig_0_quiver_consensus_1282971_1281625 or gnl_DSMZ_unitig_0_quiver_consensus_502272_503708 or gnl_DSMZ_unitig_0_quiver_consensus_905766_904294 | -
rxn08456_c0: fatty-acid-CoA ligase (hexanoate transport via vectoral Co-A coupling) | ATP [cytosol] + CoA [cytosol] + H+ [extracellular space] + Hexanoate [extracellular space] -> PPi [cytosol] + 2 H+ [cytosol] + AMP [cytosol] + Hexanoyl-CoA [cytosol] | several | 6.2.1.3 | gnl_DSMZ_unitig_0_quiver_consensus_1199479_1197977 or gnl_DSMZ_unitig_0_quiver_consensus_1282971_1281625 or gnl_DSMZ_unitig_0_quiver_consensus_502272_503708 or gnl_DSMZ_unitig_0_quiver_consensus_905766_904294 | -
rxn08457_c0: fatty-acid-CoA ligase (octanoate transport via vectoral Co-A coupling) | ATP [cytosol] + CoA [cytosol] + H+ [extracellular space] + octanoate [extracellular space] -> PPi [cytosol] + 2 H+ [cytosol] + AMP [cytosol] + Octanoyl-CoA [cytosol] | several | 6.2.1.3 | gnl_DSMZ_unitig_0_quiver_consensus_1199479_1197977 or gnl_DSMZ_unitig_0_quiver_consensus_1282971_1281625 or gnl_DSMZ_unitig_0_quiver_consensus_502272_503708 or gnl_DSMZ_unitig_0_quiver_consensus_905766_904294 | -
rxn09444_c0: octanoyl-CoA ligase | ATP + CoA + octanoate -> PPi + H+ + AMP + Octanoyl-CoA | cytosol | 6.2.1.3 | gnl_DSMZ_unitig_0_quiver_consensus_1199479_1197977 or gnl_DSMZ_unitig_0_quiver_consensus_1282971_1281625 or gnl_DSMZ_unitig_0_quiver_consensus_502272_503708 or gnl_DSMZ_unitig_0_quiver_consensus_905766_904294 | -
rxn09447_c0: fatty-acid--CoA ligase (octadecynoate) | ATP + CoA + octadecynoate -> PPi + AMP + Octadecynoyl-CoA | cytosol | 6.2.1.3 | gnl_DSMZ_unitig_0_quiver_consensus_1199479_1197977 or gnl_DSMZ_unitig_0_quiver_consensus_1282971_1281625 or gnl_DSMZ_unitig_0_quiver_consensus_502272_503708 or gnl_DSMZ_unitig_0_quiver_consensus_905766_904294 | -
rxn10019_c0: fatty-acid--CoA ligase (Iso-C16:1) | ATP + CoA + Fatty acid (Iso-C16:1) <-> PPi + H+ + AMP + Iso-C16:1 CoA | cytosol | 6.2.1.3 | gnl_DSMZ_unitig_0_quiver_consensus_1199479_1197977 or gnl_DSMZ_unitig_0_quiver_consensus_1282971_1281625 or gnl_DSMZ_unitig_0_quiver_consensus_502272_503708 or gnl_DSMZ_unitig_0_quiver_consensus_905766_904294 | -
rxn10020_c0: fatty-acid--CoA ligase (anteiso-C17:1) | ATP + CoA + Fatty acid (Anteiso-C17:1) <-> PPi + H+ + AMP + Anteiso-C17:1 CoA | cytosol | 6.2.1.3 | gnl_DSMZ_unitig_0_quiver_consensus_1199479_1197977 or gnl_DSMZ_unitig_0_quiver_consensus_1282971_1281625 or gnl_DSMZ_unitig_0_quiver_consensus_502272_503708 or gnl_DSMZ_unitig_0_quiver_consensus_905766_904294 | -
rxn10021_c0: fatty-acid--CoA ligase (Iso-C17:1) | ATP + CoA + Fatty acid (Iso-C17:1) <-> PPi + H+ + AMP + Iso-C17:1 CoA | cytosol | 6.2.1.3 | gnl_DSMZ_unitig_0_quiver_consensus_1199479_1197977 or gnl_DSMZ_unitig_0_quiver_consensus_1282971_1281625 or gnl_DSMZ_unitig_0_quiver_consensus_502272_503708 or gnl_DSMZ_unitig_0_quiver_consensus_905766_904294 | -
rxn10404_c0: fatty-acid--CoA ligase (Iso-C14:0) | ATP + CoA + fa1 -> PPi + AMP + Iso-C14:0 CoA | cytosol | 6.2.1.3 | gnl_DSMZ_unitig_0_quiver_consensus_1199479_1197977 or gnl_DSMZ_unitig_0_quiver_consensus_1282971_1281625 or gnl_DSMZ_unitig_0_quiver_consensus_502272_503708 or gnl_DSMZ_unitig_0_quiver_consensus_905766_904294 | -
rxn10405_c0: fatty-acid--CoA ligase (anteiso-C15:0) | ATP + CoA + fa4 -> PPi + AMP + Anteiso-C15:0 CoA | cytosol | 6.2.1.3 | gnl_DSMZ_unitig_0_quiver_consensus_1199479_1197977 or gnl_DSMZ_unitig_0_quiver_consensus_1282971_1281625 or gnl_DSMZ_unitig_0_quiver_consensus_502272_503708 or gnl_DSMZ_unitig_0_quiver_consensus_905766_904294 | -
rxn10406_c0: fatty-acid--CoA ligase (Iso-C15:0) | ATP + CoA + fa3 -> PPi + AMP + Iso-C15:0 CoA | cytosol | 6.2.1.3 | gnl_DSMZ_unitig_0_quiver_consensus_1199479_1197977 or gnl_DSMZ_unitig_0_quiver_consensus_1282971_1281625 or gnl_DSMZ_unitig_0_quiver_consensus_502272_503708 or gnl_DSMZ_unitig_0_quiver_consensus_905766_904294 | -
rxn10407_c0: fatty-acid--CoA ligase (Iso-C16:0) | ATP + CoA + fa6 -> PPi + AMP + Iso-C16:0 CoA | cytosol | 6.2.1.3 | gnl_DSMZ_unitig_0_quiver_consensus_1199479_1197977 or gnl_DSMZ_unitig_0_quiver_consensus_1282971_1281625 or gnl_DSMZ_unitig_0_quiver_consensus_502272_503708 or gnl_DSMZ_unitig_0_quiver_consensus_905766_904294 | -
rxn10409_c0: fatty-acid--CoA ligase (Iso-C17:0) | ATP + CoA + fa11 -> PPi + AMP + Iso-C17:0 CoA | cytosol | 6.2.1.3 | gnl_DSMZ_unitig_0_quiver_consensus_1199479_1197977 or gnl_DSMZ_unitig_0_quiver_consensus_1282971_1281625 or gnl_DSMZ_unitig_0_quiver_consensus_502272_503708 or gnl_DSMZ_unitig_0_quiver_consensus_905766_904294 | -
rxn11710_c0: Icosanoyl-CoA hydrolase | H2O + Icosanoyl-CoA -> 2 H+ + CoA + Arachidic acid | cytosol | 3.1.2.2 | - | -
rxn11711_c0: Oleoyl-CoA hydrolase | H2O + Oleoyl-CoA -> H+ + CoA + Oleate | cytosol | 3.1.2.2 | - | -
rxn12282_c0: acyl coa transferase (c18:1(c9)) | ATP + CoA + Oleate -> PPi + H+ + AMP + cis-octadec-9-enoyl-coa | cytosol | 6.2.1.3 | gnl_DSMZ_unitig_0_quiver_consensus_1199479_1197977 or gnl_DSMZ_unitig_0_quiver_consensus_1282971_1281625 or gnl_DSMZ_unitig_0_quiver_consensus_502272_503708 or gnl_DSMZ_unitig_0_quiver_consensus_905766_904294 | -
rxn11712_c0: Linoleoyl-CoA hydrolase | H2O + Linoleoyl-CoA -> 2 H+ + CoA + Linoleate | cytosol | 3.1.2.2 | - | -
rxn11713_c0: rxn11713 | H2O + alpha-Linolenoyl-CoA -> 2 H+ + CoA + Linolenate | cytosol | 3.1.2.2 | - | -
rxn11714_c0: rxn11714 | H2O + (5Z,8Z,11Z,14Z,17Z)-Icosapentaenoyl-CoA -> 2 H+ + CoA + Eicosapentaenoic acid | cytosol | 3.1.2.2 | - | -
rxn11715_c0: rxn11715 | H2O + (4Z,7Z,10Z,13Z,16Z,19Z)-Docosahexaenoyl-CoA -> 2 H+ + CoA + Docosahexaenoic acid | cytosol | 3.1.2.2 | - | -
rxn11716_c0: rxn11716 | H2O + gamma-Linolenoyl-CoA -> 2 H+ + CoA + Gamolenic acid | cytosol | 3.1.2.2 | - | -
rxn11717_c0: rxn11717 | H2O + 8,11,14-Icosatrienoyl-CoA -> 2 H+ + CoA + 8,11,14-Icosatrienoate | cytosol | 3.1.2.2 | - | -
rxn11718_c0: rxn11718 | H2O + Arachidonyl-CoA -> 2 H+ + CoA + Arachidonate | cytosol | 3.1.2.2 | - | -

Genes: gnl_DSMZ_unitig_0_quiver_consensus_1199479_1197977, gnl_DSMZ_unitig_0_quiver_consensus_1282971_1281625, gnl_DSMZ_unitig_0_quiver_consensus_502272_503708, gnl_DSMZ_unitig_0_quiver_consensus_905766_904294